adenosine ribonucleotides de novo biosynthesis in Lactobacillus gasseri ATCC 33323 = JCM 1131
Subsystem of Generated by homology with MetaCyc database (JunGeng/Microbiota-D3), a genome-scale metabolic model of Lactobacillus gasseri ATCC 33323 = JCM 1131. It holds 3 reactions and 3 genes.

- GTP + IMP + L-aspartate -> adenylo-succinate + GDP + 2 H+ + phosphate in the system. adenylosuccinate synthetase;adenylosuccinate synthase (EC 6.3.4.4), encoded by LGAS_RS01915 [WP_003647743.1].
- adenylo-succinate <-> AMP + fumarate in the system. adenylosuccinate lyase (EC 4.3.2.2), encoded by purB [WP_003647742.1].
- AMP + ATP <-> 2 ADP in the system. adenylate kinase;AMP kinase (EC 2.7.4.3), encoded by LGAS_RS01530 [WP_003647817.1].

Genes: purB, LGAS_RS01915, LGAS_RS01530